One subsystem of filtered-Reactions.tbl (DriesClose/Validation-PaRMMoSaHN), a genome-scale metabolic model of an organism or community that the file does not name: 19 reactions and 1 gene.

reaction | equation | compartment | EC | gene rule | PMID
Succinyl-CoA:acetyl-CoA C-acyltransferase | CoA + 3-Oxoadipyl-CoA => Acetyl-CoA + Succinyl-CoA | cytosol | 2.3.1.9, 2.3.1.16 | OCPOBL_18985 | -
acetyl-CoA:propanoyl-CoA 2-C-acetyltransferase | Acetyl-CoA + Propionyl-CoA <=> CoA + 2-Methylacetoacetyl-CoA | cytosol | 2.3.1.9, 2.3.1.16 | OCPOBL_18985 | -
butanoyl-CoA:acetyl-CoA C-butanoyltransferase | Acetyl-CoA + Butyryl-CoA <=> CoA + 3-Oxohexanoyl-CoA | cytosol | 2.3.1.9, 2.3.1.16 | OCPOBL_18985 | -
Octanoyl-CoA:acetyl-CoA C-acyltransferase | Acetyl-CoA + Octanoyl-CoA <=> CoA + 3-Oxodecanoyl-CoA | cytosol | 2.3.1.9, 2.3.1.16 | OCPOBL_18985 | -
myristoyl-CoA:acetylCoA C-myristoyltransferase | Acetyl-CoA + Myristoyl-CoA <=> CoA + 3-Oxopalmitoyl-CoA | cytosol | 2.3.1.9, 2.3.1.16 | OCPOBL_18985 | -
Decanoyl-CoA:acetyl-CoA C-acyltransferase | Acetyl-CoA + Decanoyl-CoA <=> CoA + 3-Oxododecanoyl-CoA | cytosol | 2.3.1.9, 2.3.1.16 | OCPOBL_18985 | -
Hexanoyl-CoA:acetyl-CoA C-acyltransferase | Acetyl-CoA + Hexanoyl-CoA <=> CoA + 3-Oxooctanoyl-CoA | cytosol | 2.3.1.9, 2.3.1.16 | OCPOBL_18985 | -
rxn03796 | CoA + Benzoyl acetyl-CoA <=> H+ + Acetyl-CoA + Benzoyl-CoA | cytosol | 2.3.1.9, 2.3.1.16 | OCPOBL_18985 | -
Acyl-CoA:acetyl-CoA C-acyltransferase | Acetyl-CoA + Acyl-CoA <=> CoA + 3-Oxoacyl-CoA | cytosol | 2.3.1.9, 2.3.1.16 | OCPOBL_18985 | -
Lauroyl-CoA:acetyl-CoA C-acyltransferase | Acetyl-CoA + Lauroyl-CoA <=> CoA + 3-Oxotetradecanoyl-CoA | cytosol | 2.3.1.9, 2.3.1.16 | OCPOBL_18985 | -
rxn07681 | Acetyl-CoA + OPC6-CoA <=> CoA + 3-Oxo-OPC8-CoA | cytosol | 2.3.1.9, 2.3.1.16 | OCPOBL_18985 | -
rxn07685 | Acetyl-CoA + OPC4-CoA <=> CoA + 3-Oxo-OPC6-CoA | cytosol | 2.3.1.9, 2.3.1.16 | OCPOBL_18985 | -
rxn07689 | Acetyl-CoA + (+)-7-Isojasmonic acid CoA <=> CoA + 3-Oxo-OPC4-CoA | cytosol | 2.3.1.9, 2.3.1.16 | OCPOBL_18985 | -
rxn07727 | Acetyl-CoA + (4Z,7Z,10Z,13Z,16Z,19Z)-Docosahexaenoyl-CoA <=> CoA + (6Z,9Z,12Z,15Z,18Z,21Z)-3-Oxotetracosahexa-6,9,12,15,18,21-enoyl-CoA | cytosol | 2.3.1.9, 2.3.1.16 | OCPOBL_18985 | -
rxn07743 | Acetyl-CoA + (4Z,7Z,10Z,13Z,16Z)-Docosapentaenoyl-CoA <=> CoA + (6Z,9Z,12Z,15Z,18Z)-3-Oxotetracosapenta-6,9,12,15,18-enoyl-CoA | cytosol | 2.3.1.9, 2.3.1.16 | OCPOBL_18985 | -
7-methyl-3-oxo-6-octenoyl-CoA:acetyl-CoA C-acyltransferase | CoA + 7-Methyl-3-oxo-6-octenoyl-CoA <=> Acetyl-CoA + 5-Methylhex-4-enoyl-CoA | cytosol | 2.3.1.9, 2.3.1.16 | OCPOBL_18985 | -
3-methylcrotonyl-CoA:acetyl-CoA C-acyltransferase | CoA + 5-Methyl-3-oxo-4-hexenoyl-CoA <=> H+ + Acetyl-CoA + Dimethylacryloyl-CoA | cytosol | 2.3.1.9, 2.3.1.16 | OCPOBL_18985 | -
acetyl-CoA C-acyltransferase, putative / 3-ketoacyl-CoA thiolase, putative | CoA + 3alpha,7alpha-Dihydroxy-5beta-24-oxocholestanoyl-CoA => Propionyl-CoA + Chenodeoxyglycocholoyl-CoA | cytosol | 2.3.1.9, 2.3.1.16 | OCPOBL_18985 | -
3-ketoacyl-CoA thiolase | CoA + 3-Oxostearoyl-CoA => H+ + Acetyl-CoA + Palmitoyl-CoA | cytosol | 2.3.1.9, 2.3.1.16 | OCPOBL_18985 | -

Subsystem: ethylbenzene degradation (anaerobic)